Fructose and mannose metabolism in Escherichia coli O104 H4 str 2009EL 2050
Subsystem of AGORA2 Escherichia coli O104 H4 str 2009EL 2050, a genome-scale metabolic model of Escherichia coli O104 H4 str 2009EL 2050, version 2.01. It holds 33 reactions and 53 genes.

1. Alditol:NADP+ 1-oxidoreductase
   Glycitol + Nicotinamide adenine dinucleotide phosphate ⇌ Aldose + proton + Nicotinamide adenine dinucleotide phosphate - reduced  (cytosol)
   Genes: WP_001058807.1

2. Alditol:NAD+ 1-oxidoreductase
   Glycitol + Nicotinamide adenine dinucleotide ⇌ Aldose + proton + Nicotinamide adenine dinucleotide - reduced  (cytosol)
   Genes: WP_001058807.1

3. alpha-D-Glucose:NADP+ 1-oxidoreductase
   Nicotinamide adenine dinucleotide phosphate + D-glucitol ⇌ D-glucose + proton + Nicotinamide adenine dinucleotide phosphate - reduced  (cytosol)
   Genes: WP_001058807.1

4. xylose isomerase, EC 5.3.1.5
   D-glucose ⇌ D-Fructose  (cytosol)
   Genes: (O3M_RS01075 or WP_001149592.1) or (WP_000789986.1 or O3M_RS24705)

5. D-Fructose 2-phosphate phosphatase
   beta-D-Fructose 2-phosphate + Water ⇌ D-Fructose + proton + hydrogenphosphate  (cytosol)
   Genes: WP_001299673.1

6. Hexokinase (D-Fructose:ATP), EC 2.7.1.1, 2.7.1.4
   ATP + D-Fructose → ADP + D-Fructose 6-phosphate + proton  (cytosol)

7. ADP:D-fructose-6-phosphate 1-phosphotransferase
   ADP + D-Fructose 6-phosphate ⇌ AMP + D-Fructose 1,6-bisphosphate + proton  (cytosol)
   Genes: WP_000350265.1 or O3M_RS22995 or WP_000160872.1 or WP_001300603.1 or O3M_RS26175

8. mannitol-1-phosphate 5-dehydrogenase, EC 1.1.1.17
   D-Mannitol 1-phosphate + Nicotinamide adenine dinucleotide ⇌ D-Fructose 6-phosphate + proton + Nicotinamide adenine dinucleotide - reduced  (cytosol)
   Genes: (WP_071524575.1 or WP_071525581.1 or WP_071589002.1 or WP_000645424.1 or O3M_RS00880) or (WP_071524575.1 or WP_071589002.1 or WP_000645424.1 or O3M_RS00880 or WP_071525581.1)

9. Mannose-6-Phosphate Isomerase, EC 5.3.1.8
   D-Mannose 6-phosphate ⇌ D-Fructose 6-phosphate  (cytosol)
   Genes: WP_001170701.1 or O3M_RS09465 or O3M_RS12590

10. sorbitol-6-phosphate dehydrogenase, EC 1.1.1.140
   Nicotinamide adenine dinucleotide + D-Sorbitol 6-phosphate ⇌ D-Fructose 6-phosphate + proton + Nicotinamide adenine dinucleotide - reduced  (cytosol)
   Genes: O3M_RS06245 or O3M_RS06245

11. Ketohexokinase, EC 2.7.1.3
   ATP + D-Fructose → ADP + D-Fructose 1-phosphate + proton  (cytosol)
   Genes: O3M_RS24975

12. D-Fructose 1-Phosphate D-Glyceraldehyde-3-Phosphate-Lyase, EC 4.1.2.13
   D-Fructose 1-phosphate ⇌ Dihydroxyacetone phosphate + D-Glyceraldehyde  (cytosol)
   Genes: O3M_RS05025

13. L-fuculose 1-phosphate aldolase, EC 4.1.2.17
   L-Fuculose 1-phosphate ⇌ Dihydroxyacetone phosphate + (S)-lactaldehyde  (cytosol)
   Genes: O3M_RS05710 or O3M_RS03475

14. Rhamnulose-1-phosphate aldolase, EC 4.1.2.19
   L-Rhamnulose 1-phosphate ⇌ Dihydroxyacetone phosphate + (S)-lactaldehyde  (cytosol)
   Genes: WP_001179764.1 or O3M_RS25390

15. Triokinase, EC 2.7.1.28
   ATP + D-Glyceraldehyde → ADP + Glyceraldehyde 3-phosphate + proton  (cytosol)
   Genes: WP_000706355.1 or WP_001299416.1 or O3M_RS19715

16. alpha-D-mannosyl-3-phosphoglycerate phosphohydrolase
   2-(alpha-D-Mannosyl)-3-phosphoglycerate + Water ⇌ proton + 2(alpha-D-Mannosyl)-D-glycerate + hydrogenphosphate  (cytosol)
   Genes: WP_000213425.1

17. ATP:erythritol 4-phosphotransferase
   ATP + Erythritol ⇌ ADP + D-Erythritol 4-phosphate  (cytosol)
   Genes: O3M_RS25260 or WP_000136788.1

18. Fructose-2, 6-Bisphosphate 2-Phosphatase, EC 3.1.3.46
   beta-D-fructofuranose 2,6-bisphosphate(4-) + Water → D-Fructose 6-phosphate + hydrogenphosphate  (cytosol)
   Genes: O3M_RS19875

19. L-fucose isomerase, EC 5.3.1.25
   L-fucose ⇌ L-fuculose  (cytosol)
   Genes: O3M_RS05700 or WP_000724173.1

20. L-fuculokinase, EC 2.7.1.51
   ATP + L-fuculose → ADP + L-Fuculose 1-phosphate + proton  (cytosol)
   Genes: O3M_RS05695 or WP_000808376.1

21. Fucokinase, EC 2.7.1.52
   ATP + L-fucose → ADP + L-Fucose 1-phosphate + proton  (cytosol)
   Genes: WP_000091263.1 or O3M_RS08850

22. Hexokinase (D-Mannose:ATP), EC 2.7.1.1, 2.7.1.7
   ATP + D-Mannose → ADP + proton + D-Mannose 6-phosphate  (cytosol)

23. Phosphomannomutase, EC 5.4.2.8
   D-Mannose 1-phosphate ⇌ D-Mannose 6-phosphate  (cytosol)
   Genes: O3M_RS09470

24. Mannose-1-Phosphate Guanylyltransferase (GDP), EC 2.7.7.22
   GDP + proton + D-Mannose 1-phosphate → GDP-alpha-D-mannose(2-) + hydrogenphosphate  (cytosol)
   Genes: O3M_RS09465 or O3M_RS09465

25. GDP-D-Mannose Dehydratase, EC 4.2.1.47
   GDP-alpha-D-mannose(2-) → GDP-4-dehydro-6-deoxy-alpha-D-mannose(2-) + Water  (cytosol)
   Genes: O3M_RS09445 or WP_000048190.1

26. GDP-L-Fucose Synthase, EC 1.1.1.271
   GDP-4-dehydro-6-deoxy-alpha-D-mannose(2-) + proton + Nicotinamide adenine dinucleotide phosphate - reduced → GDP-L-fucose(2-) + Nicotinamide adenine dinucleotide phosphate  (cytosol)
   Genes: O3M_RS09450

27. Alpha-galactosidase (EC 3.2.1.22)
   Water + mannotriose (beta-1,4) ⇌ D-Galactose + Melibiose  (cytosol)
   Genes: O3M_RS24220

28. mannitol 1 phosphatase
   Water + D-Mannitol 1-phosphate → D-Mannitol + hydrogenphosphate  (cytosol)
   Genes: O3M_RS17080

29. L-rhamnose isomerase, EC 5.3.1.14
   L-Rhamnose ⇌ L-Rhamnulose  (cytosol)
   Genes: (O3M_RS25385 or WP_001325794.1) or (O3M_RS25385 or WP_001325794.1)

30. rhamnulokinase, EC 2.7.1.5
   ATP + L-Rhamnulose → ADP + proton + L-Rhamnulose 1-phosphate  (cytosol)
   Genes: O3M_RS25380 or WP_000144118.1

31. salicylaldehyde:NAD+ oxidoreductase
   Water + Nicotinamide adenine dinucleotide + Salicylaldehyde ⇌ 2 proton + Nicotinamide adenine dinucleotide - reduced + Salicylic acid, o-Hydroxybenzoic acid  (cytosol)
   Genes: WP_001289162.1 or O3M_RS01970 or WP_000799956.1

32. L-sorbose 1-phosphate reductase, EC 1.1.1.-
   Nicotinamide adenine dinucleotide phosphate - reduced + L-Sorbose 1-phosphate ⇌ Nicotinamide adenine dinucleotide phosphate + D-Sorbitol 6-phosphate  (cytosol)
   Genes: WP_000853221.1

33. Xylitol:NADP+ oxidoreductase, EC 1.1.1.179
   Nicotinamide adenine dinucleotide phosphate + xylitol ⇌ proton + Nicotinamide adenine dinucleotide phosphate - reduced + aldehydo-D-xylose  (cytosol)
   Genes: WP_001058807.1